# Two-component system - Acinetobacter sp. 2019-01-05
KEGG pathway aczq02020
Organism: Acinetobacter sp. 2019-01-05 (Prokaryotes > Bacteria > other Gammaproteobacteria > Acinetobacter)
Genes are placed on KEGG's reference pathway by orthology. The organism may not use every step.
Only part of this genome's gene assignments is listed here.
Class: Environmental Information Processing > Signal transduction

Interactions and regulation (reference wiring, genes placed by orthology)
Key: -> activation, -| inhibition, => induced expression, =| repressed expression, --- binding, -+- dissociation, ..> indirect effect, -/- lost interaction, ... state change.
Orthophosphate is linked to phoR (relation type not given)
phoR -> phoB (phosphorylation)
Nitrogen is linked to glnL (relation type not given)
glnL -> glnG (phosphorylation)
glnG => glnA

Genes
cydX (SC192_10695): cytochrome bd-I ubiquinol oxidase subunit X [K00424; EC 7.1.1.7]
glnD (SC192_07980): [protein-PII] uridylyltransferase [K00990; EC 2.7.7.59]
wecB (SC192_05050): UDP-N-acetylglucosamine 2-epimerase (non-hydrolysing) [K01791; EC 5.1.3.14]
glnA (SC192_05575): glutamine synthetase [K01915; EC 6.3.1.2]
pilG (SC192_03295): twitching motility two-component system response regulator PilG [K02657]
SC192_17265: PAS domain-containing sensor histidine kinase [K02668; EC 2.7.13.3]
csrA (SC192_12730): carbon storage regulator [K03563]
uraH (SC192_00665): 5-hydroxyisourate hydrolase [K07127; EC 3.5.2.17]
SC192_11540: fimbria/pilus outer membrane usher protein [K07347]
phoR (SC192_00545): two-component system, OmpR family, phosphate regulon sensor histidine kinase PhoR [K07636; EC 2.7.13.3]
bfmS (SC192_14800): two-component system, OmpR family, sensor histidine kinase RstB [K07639; EC 2.7.13.3]
phoB (SC192_00550): two-component system, OmpR family, phosphate regulon response regulator PhoB [K07657]
ompR (SC192_01340): two-component system, OmpR family, phosphate regulon response regulator OmpR [K07659]
glnL (SC192_10985): two-component system, NtrC family, nitrogen regulation sensor histidine kinase GlnL [K07708; EC 2.7.13.3]
glnG (SC192_10990): two-component system, NtrC family, nitrogen regulation response regulator GlnG [K07712]
abaI (SC192_17805): acyl homoserine lactone synthase [K13061; EC 2.3.1.184]
